# Nitrotoluene degradation - Methanothermobacter sp. MT-2
KEGG pathway metz00633
Organism: Methanothermobacter sp. MT-2 (Prokaryotes > Archaea > Methanobacteriota > Methanothermobacter)
Derived from the reference map by orthology, which does not show that the pathway is active here.
Class: Metabolism > Xenobiotics biodegradation and metabolism

Reactions
- 2,4-Diamino-6-nitrotoluene <=> 2,4-Diamino-6-hydroxylaminotoluene (R08034, EC 1.2.7.1). Catalysed by pyruvate ferredoxin oxidoreductase alpha subunit: METMT2_1547; pyruvate ferredoxin oxidoreductase beta subunit: METMT2_1548; pyruvate ferredoxin oxidoreductase delta subunit: METMT2_1546; pyruvate ferredoxin oxidoreductase gamma subunit: METMT2_1545; anaerobic carbon-monoxide dehydrogenase iron sulfur subunit: METMT2_1549, METMT2_1550.

Compounds on the reference map, across all species
4-Cresol; (S)-Methylmalonate semialdehyde; 2,4-Dinitrotoluene; 2,4-Diaminotoluene; Trinitrotoluene; 4-Hydroxylamino-2,6-dinitrotoluene; 2-Hydroxylamino-4,6-dinitrotoluene; 4-Amino-2,6-dinitrotoluene; 2-Amino-4,6-dinitrotoluene; 2,4-Diamino-6-nitrotoluene; 2,6-Diamino-4-nitrotoluene; 2-Amino-4-nitrotoluene; 2,4-Diamino-6-hydroxylaminotoluene; 2,4,6-Triaminotoluene; 2,4,6-Trihydroxytoluene; 2,4-Dihydroxylamino-6-nitrotoluene; 4-Amino-2-hydroxylamino-6-nitrotoluene; 4,4',6,6'-Tetranitro-2,2'-azoxytoluene; 2,4',6,6'-Tetranitro-2',4-azoxytoluene; 2,2',6,6'-Tetranitro-4,4'-azoxytoluene; 2-Amino-5-hydroxyl-4-hydroxylamino-6-nitrotoluene; 4-Acetamido-2-amino-6-nitrotoluene; 4-Methyl-5-nitrocatechol; 2-Hydroxy-5-methylquinone; 2,4,5-Trihydroxytoluene; cis,cis-2,4-Dihydroxy-5-methyl-6-oxo-2,4-hexadienoate; 4-Amino-2-nitrotoluene

Related pathways
- Valine, leucine and isoleucine degradation
